Pathway: Cysteine and methionine metabolism - Acinetobacter sp. 2019-01-05
KEGG pathway aczq00270
Organism: Acinetobacter sp. 2019-01-05 (Prokaryotes > Bacteria > other Gammaproteobacteria > Acinetobacter)
Genes are placed on KEGG's reference pathway by orthology. The organism may not use every step.
Only part of this genome's gene assignments is listed here.
Class: Metabolism > Amino acid metabolism

Cysteine biosynthesis, serine => cysteine (module M00021, complete in this genome)
1) L-Serine <=> O-Acetyl-L-serine. L-Serine + Acetyl-CoA <=> O-Acetyl-L-serine + CoA (R00586, EC 2.3.1.30). Catalysed by serine O-acetyltransferase: epsC (SC192_07645), cysE (SC192_07925).
2) O-Acetyl-L-serine + Hydrogen sulfide => L-Cysteine. O-Acetyl-L-serine + Hydrogen sulfide <=> L-Cysteine + Acetate (R00897, EC 2.5.1.47). Catalysed by cysteine synthase: cysK (SC192_17495).

Methionine degradation (module M00035, partly present)
1) L-Methionine => S-Adenosyl-L-methionine. Orthophosphate + Diphosphate + S-Adenosyl-L-methionine <=> ATP + L-Methionine + H2O (R00177, EC 2.5.1.6). Catalysed by S-adenosylmethionine synthetase: metK (SC192_08240).
2) S-Adenosyl-L-methionine => S-Adenosyl-L-homocysteine. Reaction R04858.
3) S-Adenosyl-L-homocysteine => L-Homocysteine. S-Adenosyl-L-homocysteine + H2O <=> Adenosine + L-Homocysteine (R00192, EC 3.13.2.1). Catalysed by adenosylhomocysteinase: ahcY (SC192_05660).
4) L-Serine + L-Homocysteine => L-Cystathionine. Reaction R01290.

Further reactions
  L-Aspartate => 4-Phospho-L-aspartate. ATP + L-Aspartate <=> ADP + 4-Phospho-L-aspartate (R00480, EC 2.7.2.4). Catalysed by aspartate kinase: SC192_12725.
  4-Phospho-L-aspartate => L-Aspartate 4-semialdehyde. L-Aspartate 4-semialdehyde + Orthophosphate + NADP+ <=> 4-Phospho-L-aspartate + NADPH + H+ (R02291, EC 1.2.1.11). Catalysed by aspartate-semialdehyde dehydrogenase: asd (SC192_16250).
  L-Homocysteine => L-Methionine. 5-Methyltetrahydrofolate + L-Homocysteine <=> Tetrahydrofolate + L-Methionine (R00946, EC 2.1.1.13). Catalysed by 5-methyltetrahydrofolate--homocysteine methyltransferase: metH (SC192_13610).
  S-Adenosyl-L-methionine => N-Acyl-L-homoserine lactone + 5'-Methylthioadenosine. Acyl-[acyl-carrier protein] + S-Adenosyl-L-methionine <=> Acyl-carrier protein + 5'-Methylthioadenosine + N-Acyl-L-homoserine lactone (R08940, EC 2.3.1.184). Catalysed by acyl homoserine lactone synthase: abaI (SC192_17805).
  (S)-2-Aminobutanoate => gamma-L-Glutamyl-L-2-aminobutyrate. ATP + L-Glutamate + (S)-2-Aminobutanoate <=> ADP + Orthophosphate + gamma-L-Glutamyl-L-2-aminobutyrate (R10993, EC 6.3.2.2). Catalysed by glutamate---cysteine ligase: gshA (SC192_00590).
  O-Succinyl-L-homoserine => L-Homocysteine. O-Succinyl-L-homoserine + Hydrogen sulfide <=> L-Homocysteine + Succinate (R01288, EC 2.5.1.-). Catalysed by O-succinylhomoserine sulfhydrylase: SC192_08930.
  L-Cysteine <=> D-Cysteine (R00903, EC 5.1.1.10). Catalysed by amino-acid racemase: alr (SC192_07275).
  O-Phospho-L-serine <=> 3-Phosphonooxypyruvate. O-Phospho-L-serine + 2-Oxoglutarate <=> 3-Phosphonooxypyruvate + L-Glutamate (R04173, EC 2.6.1.52). Catalysed by phosphoserine aminotransferase: serC (SC192_04565).
  O-Phospho-L-serine => L-Cysteine. O-Phospho-L-serine + Hydrogen sulfide <=> L-Cysteine + Orthophosphate (R07274, EC 2.5.1.47). Catalysed by cysteine synthase: cysK.
  O-Acetyl-L-serine => S-Sulfo-L-cysteine. O-Acetyl-L-serine + Thiosulfate <=> S-Sulfo-L-cysteine + Acetate (R03132, EC 2.5.1.144). Catalysed by S-sulfo-L-cysteine synthase (O-acetyl-L-serine-dependent): cysM (SC192_15485).

Modules complete in this genome
  Cysteine biosynthesis, serine => cysteine (M00021)
